Ubiquinone and other terpenoid-quinone biosynthesis in Paracoccus denitrificans
Subsystem of Paracoccus_denitrificans_strain_DSM_413_SEED_model (Riemer1818/cattlelyst_models_2021), a genome-scale metabolic model of Paracoccus denitrificans. It holds 11 reactions and 15 genes.
The model file names no subsystems; reactions are grouped by the subsystem or pathway that their identifiers have in BiGG, VMH, KEGG or MetaCyc, so a group may be only a fragment of its pathway.

reaction | equation | compartment | EC | gene rule | PMID
solanesyl-diphosphate:4-hydroxybenzoate nonaprenyltransferase | 4-Hydroxybenzoate + Solanesyl diphosphate ⇌ PPi + H+ + Nonaprenyl-4-hydroxybenzoate | cytosol_0 | 2.5.1.39 | fig|266.10.peg.4171 | -
L-Tyrosine:2-oxoglutarate aminotransferase | 2-Oxoglutarate + L-Tyrosine ⇌ L-Glutamate + p-hydroxyphenylpyruvate | cytosol_0 | 2.6.1.1, 2.6.1.5, 2.6.1.57 | (fig|266.10.peg.1806 or fig|266.10.peg.4400 or fig|266.10.peg.3007 or fig|266.10.peg.4453 or fig|266.10.peg.4348 or fig|266.10.peg.4176) or fig|266.10.peg.4176 or (fig|266.10.peg.1831 and fig|266.10.peg.4198) | -
4 Hydroxyphenylpyruvate oxygen oxidoreductase hydroxylating decarboxylating | O2 + p-hydroxyphenylpyruvate ⇌ CO2 + Homogentisate | cytosol_0 | 1.13.11.27 | fig|266.10.peg.3934 or fig|266.10.peg.3934 | -
all trans octaprenyl diphosphate 4 hydroxybenzoate 3 octaprenyltransferase | 4-Hydroxybenzoate + Farnesylfarnesylgeraniol → PPi + H+ + 3-Octaprenyl-4-hydroxybenzoate | cytosol_0 | 2.5.1.-, 2.5.1.39 | fig|266.10.peg.4171 | -
3 octaprenyl 4 hydroxybenzoate carboxy lyase | H+ + 3-Octaprenyl-4-hydroxybenzoate → CO2 + 2-Octaprenylphenol | cytosol_0 | 4.1.1.- | fig|266.10.peg.3309 or fig|266.10.peg.3459 | -
4 2 carboxyphenyl 4 oxobutanoyl CoA dehydratase cyclizing | H+ + Succinylbenzoyl-CoA → H2O + 1,4-Dihydroxy-2-naphthoyl-CoA | cytosol_0 | 4.1.3.36 | fig|266.10.peg.3197 | -
Chorismate hydroxymutase | Chorismate ⇌ Isochorismate | cytosol_0 | 5.4.4.2, 5.4.99.6 | fig|266.10.peg.5161 or fig|266.10.peg.5161 or fig|266.10.peg.5161 | -
S adenosyl L methionine 3 all trans octaprenylbenzene 1 2 diol 2 O methyltransferase | S-Adenosyl-L-methionine + 2-Octaprenyl-6-hydroxyphenol ⇌ S-Adenosyl-homocysteine + H+ + 2-Octaprenyl-6-methoxyphenol | cytosol_0 | 2.1.1.222 | fig|266.10.peg.2291 | -
3-demethylubiquinone-9 3-o-methyltransferase | S-Adenosyl-L-methionine + 2-Octaprenyl-3-methyl-5-hydroxy-6-methoxy-1,4-benzoquinone ⇌ S-Adenosyl-homocysteine + H+ + Ubiquinone-8 | cytosol_0 | 2.1.1.64 | fig|266.10.peg.2291 | -
rxn03397_c0 | S-Adenosyl-L-methionine + 2-Octaprenyl-6-methoxy-1,4-benzoquinone → 2-Octaprenyl-3-methyl-6-methoxy-1,4-benzoquinone + S-Adenosyl-homocysteine + H+ | cytosol_0 | 2.1.1.201 | unknown gene | -
2 Octaprenyl 3 methyl 6 methoxy 1 4 benzoquinone NADPH2 oxygen oxidoreductase | H+ + NADPH + O2 + 2-Octaprenyl-3-methyl-6-methoxy-1,4-benzoquinone → NADP + 2-Octaprenyl-3-methyl-5-hydroxy-6-methoxy-1,4-benzoquinone + H2O | cytosol_0 | 1.14.13.- | unknown gene | -

Genes: fig|266.10.peg.2291, fig|266.10.peg.4171, fig|266.10.peg.1806, fig|266.10.peg.4400, fig|266.10.peg.3007, fig|266.10.peg.4453, fig|266.10.peg.4348, fig|266.10.peg.4176, fig|266.10.peg.1831, fig|266.10.peg.4198, fig|266.10.peg.3934, fig|266.10.peg.3309, fig|266.10.peg.3459, fig|266.10.peg.3197, fig|266.10.peg.5161